Lipoic acid metabolism in Providencia alcalifaciens
Subsystem of 126385.6 (emmamglass/ProbioticsAndWomensHealth), a genome-scale metabolic model of Providencia alcalifaciens. It holds 3 reactions and 4 genes.
The model file names no subsystems; reactions are grouped by the subsystem or pathway that their identifiers have in BiGG, VMH, KEGG or MetaCyc, so a group may be only a fragment of its pathway.
The model names genes by KEGG entries, such as ece:Z5988. These are probably homologs, not this organism's own genes.

1. ATP:lipoate adenylyltransferase (rxn15699_c), EC 2.7.7.63
   (R)-Lipoic acid + ATP -> PPi + Lipoyl-AMP  (cytosol)
   Genes: ece:Z5988 or pala:CO695_15970

2. rxn07585 (rxn07585_c), EC 2.7.7.63
   Lipoyl-AMP + Apoprotein <-> Protein N6-(lipoyl)lysine + AMP + 2 H+  (cytosol)
   Genes: ece:Z5988 or pala:CO695_15970

3. octanoyl-[acp]:protein N6-octanoyltransferase (rxn07580_c), EC 2.3.1.181
   Apoprotein + Octanoyl-ACP <-> Protein N6-(octanoyl)lysine + H+ + ACP  (cytosol)
   Genes: bdo:EL88_08185 or pala:CO695_00055

Genes: ece:Z5988, pala:CO695_15970, bdo:EL88_08185, pala:CO695_00055